Cardiolipin Biosynthesis CL(18:1(9Z)/18:3(6Z,9Z,12Z)/22:0/22:0) (SMP0081678, PW082694)

Organism: Arabidopsis thaliana
Category: Metabolite Pathway / Metabolic

Description
Cardiolipin (CL) is an important component of the inner mitochondrial membrane, and it is essential for the optimal function of numerous enzymes that are involved in mitochondrial energy metabolism (Wikipedia). Cardiolipin biosynthesis occurs mainly in the mitochondria. All membrane-localized enzymes are coloured dark green in the image. First, dihydroxyacetone phosphate (or glycerone phosphate) from glycolysis is used by the chloroplastic enzyme glycerol-3-phosphate dehydrogenase [NAD(+)] to synthesize sn-glycerol 3-phosphate. Second, the mitochondrial enzyme glycerol-3-phosphate acyltransferase esterifies an acyl-group to the sn-1 position of sn-glycerol 3-phosphate to form 1-acyl-sn-glycerol 3-phosphate (lysophosphatidic acid or LPA). Third, the enzyme 1-acyl-sn-glycerol-3-phosphate acyltransferase converts LPA into phosphatidic acid (PA or 1,2-diacyl-sn-glycerol 3-phosphate) by esterifying an acyl-group to the sn-2 position of the glycerol backbone. PA is then transferred to the inner mitochondrial membrane to continue cardiolipin synthesis. Fourth, magnesium-dependent phosphatidate cytidylyltransferase catalyzes the conversion of PA into CDP-diacylglycerol. Fifth, CDP-diacylglycerol--glycerol-3-phosphate 3-phosphatidyltransferase synthesizes phosphatidylglycerophosphate (PGP). Sixth, phosphatidylglycerophosphatase and protein-tyrosine phosphatase dephosphorylates PGP to form phosphatidylglycerol (PG). Last, cardiolipin synthase catalyzes the synthesis of cardiolipin by transferring a phosphatidyl group from a second CDP-diacylglycerol to PG. It requires a divalent metal cation cofactor.

Steps
1. NADH + Dihydroxyacetone phosphate + Hydrogen Ion => NAD + Glycerol 3-phosphate; catalysed by Glycerol-3-phosphate dehydrogenase [NAD(+)], chloroplastic (DHAPRD)
2. Oleoyl-CoA + Glycerol 3-phosphate => Coenzyme A + LPA(18:1(9Z)/0:0); catalysed by glycerol-3-phosphate acyltransferase 1 (GPAT1)
3. LPA(18:1(9Z)/0:0) + gamma-Linolenoyl-CoA => Coenzyme A + PA(18:1(9Z)/18:3(6Z,9Z,12Z)); catalysed by 1-acyl-sn-glycerol-3-phosphate acyltransferase 3 (LPAT3)
4. Transport: PA(18:1(9Z)/18:3(6Z,9Z,12Z)) [Mitochondrial Outer Membrane] => PA(18:1(9Z)/18:3(6Z,9Z,12Z)) [Mitochondrial Inner Membrane]
5. Cytidine triphosphate + PA(18:1(9Z)/18:3(6Z,9Z,12Z)) => CDP-DG(18:1(9Z)/18:3(6Z,9Z,12Z)) + Pyrophosphate; catalysed by Phosphatidate cytidylyltransferase 1 (CDS1); EC 2.7.7.41
6. CDP-DG(18:1(9Z)/18:3(6Z,9Z,12Z)) + Glycerol 3-phosphate => Cytidine monophosphate + PGP(18:1(9Z)/18:3(6Z,9Z,12Z)); catalysed by CDP-diacylglycerol--glycerol-3-phosphate 3-phosphatidyltransferase 1, chloroplastic (PGP1); EC 2.7.8.5
7. Water + PGP(18:1(9Z)/18:3(6Z,9Z,12Z)) => PG(18:1(9Z)/18:3(6Z,9Z,12Z)) + Phosphate; catalysed by Putative dual specificity protein phosphatase DSP8 (AT2G35680)
8. PG(18:1(9Z)/18:3(6Z,9Z,12Z)) + CDP-DG(22:0/22:0) => Cytidine monophosphate + CL(18:1(9Z)/18:3(6Z,9Z,12Z)/22:0/22:0); catalysed by Cardiolipin synthase (CMP-forming), mitochondrial (CLS)

Linked pathways
Glycolysis via Dihydroxyacetone phosphate

Proteins
Cardiolipin synthase (CMP-forming), mitochondrial (CLS, Q93YW7); Phosphatidate cytidylyltransferase 1 (CDS1, O04928); 1-acyl-sn-glycerol-3-phosphate acyltransferase 3 (LPAT3, Q9SYC8); Putative dual specificity protein phosphatase DSP8 (AT2G35680, Q9ZQP1); glycerol-3-phosphate acyltransferase 1 (GPAT1, Q9SHJ5); CDP-diacylglycerol--glycerol-3-phosphate 3-phosphatidyltransferase 1, chloroplastic (PGP1, O80952); Glycerol-3-phosphate dehydrogenase [NAD(+)] 1, chloroplastic (DHAPRD, Q9SCX9)

Metabolites
CDP-DG(18:1(9Z)/18:3(6Z,9Z,12Z)); CDP-DG(22:0/22:0); CL(18:1(9Z)/18:3(6Z,9Z,12Z)/22:0/22:0); Coenzyme A; Cytidine monophosphate; Cytidine triphosphate; Dihydroxyacetone phosphate; Glycerol 3-phosphate; Hydrogen Ion; LPA(18:1(9Z)/0:0); NAD; NADH; Oleoyl-CoA; PA(18:1(9Z)/18:3(6Z,9Z,12Z)); PG(18:1(9Z)/18:3(6Z,9Z,12Z)); PGP(18:1(9Z)/18:3(6Z,9Z,12Z)); Phosphate; Pyrophosphate; Water; gamma-Linolenoyl-CoA

References
PMID 22409430, PMID 22303259, PMID 9628582, PMID 27862469, PMID 14593172, PMID 12897259, PMID 11130712, PMID 14993207, PMID 9085581, PMID 12068104, PMID 10617197